AGORA2 Shigella sonnei 4822 66: Urea cycle
Organism: Shigella sonnei 4822 66
7 reactions and 11 genes.

1. N-acetylglutamate synthase, EC 2.3.1.1
   Acetyl-CoA + L-glutamate -> N-acetyl-L-glutamate(2-) + CoA + H+  (cytosol)
   Genes: 766164.3.3063_1.peg

2. Acetylornithine deacetylase, reversible, EC 3.5.1.14, 3.5.1.16
   N(2)-acetyl-L-ornithine + H2O <-> Acetate + Ornithine  (cytosol)
   Genes: 766164.3.1475_10.peg or 766164.3.1930_14.peg or 766164.3.1931_14.peg or 766164.3.2880_14.peg or 766164.3.3616_8.peg

3. ornithine carbamoyltransferase, EC 2.1.3.3
   Carbamoyl phosphate + Ornithine <-> L-citrulline + H+ + phosphate  (cytosol)
   Genes: 766164.3.1645_21.peg

4. Ornithine Decarboxylase, EC 4.1.1.17
   H+ + Ornithine -> CO2 + Putrescine  (cytosol)
   Genes: BD96_RS17605 or BD96_RS06570

5. Spermidine Synthase, EC 2.5.1.16
   S-Adenosylmethioninamine + Putrescine -> 5-Methylthioadenosine + H+ + Spermidine  (cytosol)
   Genes: BD96_RS20355

6. N-acetyl-g-glutamyl-phosphate reductase, EC 1.2.1.38
   2-acetamido-5-oxopentanoate + NADP+ + phosphate <-> N-acetyl-L-gamma-glutamyl phosphate(3-) + H+ + NADPH  (cytosol)
   Genes: 766164.3.4307_5.peg

7. L-Glutamate 5-Semialdehyde Dehydratase (Spontaneous)
   L-Glutamate 5-semialdehyde -> 1-Pyrroline-5-carboxylate + H2O + H+  (cytosol)